Pantothenate and CoA biosynthesis in Parabacteroides johnsonii (metagenomic species pangenome msp_0083)
Subsystem of Gut microbiome atlas model msp_0083, a genome-scale metabolic model of Parabacteroides johnsonii (metagenomic species pangenome msp_0083). It holds 13 reactions.
The model file names no subsystems; reactions are grouped by the subsystem or pathway that their identifiers have in BiGG, VMH, KEGG or MetaCyc, so a group may be only a fragment of its pathway.

1. 2-Acetolactate pyruvate-lyase (carboxylating) (rxn00003), EC 2.2.1.6, 4.1.3.18
   2 Pyruvate + H+ => CO2 + ALCTT  (cytosol)

2. 2,3-Dihydroxy-3-methylbutanoate:NADP+ oxidoreductase (isomerizing) (rxn02186), EC 1.1.1.86
   NADPH + H+ + ALCTT => NADP + 2,3-Dihydroxy-isovalerate  (cytosol)

3. 2,3-Dihydroxy-3-methylbutanoate hydro-lyase (rxn00898), EC 4.2.1.9
   2,3-Dihydroxy-isovalerate => H2O + 3-Methyl-2-oxobutanoate  (cytosol)

4. 5,10-Methylenetetrahydrofolate:3-methyl-2-oxobutanoate (rxn00912), EC 2.1.2.11
   H2O + 3-Methyl-2-oxobutanoate + 5-10-Methylenetetrahydrofolate <=> Tetrahydrofolate + 2-Dehydropantoate  (cytosol)

5. (R)-Pantoate:NADP+ 2-oxidoreductase (rxn01790), EC 1.1.1.169
   NADPH + H+ + 2-Dehydropantoate => NADP + Pantoate  (cytosol)

6. ATP:pantothenate 4'-phosphotransferase (rxn02128), EC 2.7.1.33, 2.7.1.34
   ATP + Pantetheine => ADP + Phosphopantetheine  (cytosol)

7. ATP:pantetheine-4'-phosphate adenylyltransferase (rxn02175), EC 2.7.7.3
   ATP + Phosphopantetheine <=> PPi + Dephospho-CoA  (cytosol)

8. ATP:dephospho-CoA 3'-phosphotransferase (rxn00100), EC 2.7.1.24
   ATP + Dephospho-CoA => ADP + CoA  (cytosol)

9. Dephospho-CoA nucleotidohydrolase (rxn02176), EC 3.6.1.9
   H2O + Dephospho-CoA => AMP + Phosphopantetheine  (cytosol)

10. ATP:pantothenate 4'-phosphotransferase (rxn03047), EC 2.7.1.33
   ATP + N-Pantothenoylcysteine <=> ADP + (R)-4'-Phosphopantothenoyl-L-cysteine  (cytosol)

11. N-[(R)-4'-Phosphopantothenoyl]-L-cysteine carboxy-lyase (rxn02341), EC 4.1.1.36
   H+ + (R)-4'-Phosphopantothenoyl-L-cysteine => CO2 + Phosphopantetheine  (cytosol)

12. ATP:pantothenate 4'-phosphotransferase (rxn12510), EC 2.7.1.33
   ATP + PAN => ADP + 4-phosphopantothenate  (cytosol)

13. phosphopantothenate-cysteine ligase (rxn09177), EC 6.3.2.5
   CTP + L-Cysteine + 4-phosphopantothenate => PPi + CMP + (R)-4'-Phosphopantothenoyl-L-cysteine  (cytosol)